bin29.mdl (vicru93/Community-scale-metabolic-modelling-in-AD): Terpenoid backbone biosynthesis
Organism: an organism or community that the file does not name
11 reactions and 14 genes.
The model file names no subsystems; reactions are grouped by the subsystem or pathway that their identifiers have in BiGG, VMH, KEGG or MetaCyc, so a group may be only a fragment of its pathway.

reaction | equation | compartment | EC | gene rule | PMID
dimethyallyl diphosphate:NADP+ oxidoreductase | NADPH + H+ + 1-Hydroxy-2-methyl-2-butenyl 4-diphosphate => H2O + NADP + DMAPP | cytosol | 1.17.1.2 | bin29_SPAdes_re-assembly_contigs.fa_assembly.RAST.CDS.1054_mRNA and bin29_SPAdes_re-assembly_contigs.fa_assembly.RAST.CDS.1054 | -
Dimethylallyl-diphosphate:isopentenyl-diphosphate | Isopentenyldiphosphate + DMAPP => PPi + H+ + Geranyldiphosphate | cytosol | 2.5.1.1 | - | -
Geranyl-diphosphate:isopentenyl-diphosphate geranyltrans-transferase | Isopentenyldiphosphate + Geranyldiphosphate => PPi + H+ + Farnesyldiphosphate | cytosol | 2.5.1.10 | bin29_SPAdes_re-assembly_contigs.fa_assembly.RAST.CDS.331_mRNA and bin29_SPAdes_re-assembly_contigs.fa_assembly.RAST.CDS.331 | -
(2E,6E)-farnesyl-diphosphate:isopentenyl-diphosphate farnesyltranstransferase (adding 4 isopentenyl units) | 4 Isopentenyldiphosphate + Farnesyldiphosphate => 4 PPi + 4 H+ + all-trans-Heptaprenyl diphosphate | cytosol | 2.5.1.30 | bin29_SPAdes_re-assembly_contigs.fa_assembly.RAST.CDS.1641_mRNA and bin29_SPAdes_re-assembly_contigs.fa_assembly.RAST.CDS.24 and bin29_SPAdes_re-assembly_contigs.fa_assembly.RAST.CDS.1641 and bin29_SPAdes_re-assembly_contigs.fa_assembly.RAST.CDS.24_mRNA | -
1-Deoxy-D-xylulose-5-phosphate isomeroreductase | NADP + 2-C-methyl-D-erythritol4-phosphate <=> NADPH + H+ + 1-deoxy-D-xylulose5-phosphate | cytosol | 1.1.1.267 | bin29_SPAdes_re-assembly_contigs.fa_assembly.RAST.CDS.1156_mRNA and bin29_SPAdes_re-assembly_contigs.fa_assembly.RAST.CDS.1156 | -
1-hydroxy-2-methyl-2-(E)-butenyl 4-diphosphate reductase (dmpp) | NADH + H+ + 1-Hydroxy-2-methyl-2-butenyl 4-diphosphate => H2O + NAD + DMAPP | cytosol | 1.17.1.2 | bin29_SPAdes_re-assembly_contigs.fa_assembly.RAST.CDS.1054_mRNA and bin29_SPAdes_re-assembly_contigs.fa_assembly.RAST.CDS.1054 | -
isopentenyl-diphosphate:NAD+ oxidoreductase | NADH + H+ + 1-Hydroxy-2-methyl-2-butenyl 4-diphosphate => H2O + NAD + Isopentenyldiphosphate | cytosol | 1.17.1.2 | bin29_SPAdes_re-assembly_contigs.fa_assembly.RAST.CDS.1054_mRNA and bin29_SPAdes_re-assembly_contigs.fa_assembly.RAST.CDS.1054 | -
isopentenyl-diphosphate:NAD(P)+ oxidoreductase | NADPH + H+ + 1-Hydroxy-2-methyl-2-butenyl 4-diphosphate => H2O + NADP + Isopentenyldiphosphate | cytosol | 1.17.1.2 | bin29_SPAdes_re-assembly_contigs.fa_assembly.RAST.CDS.1054_mRNA and bin29_SPAdes_re-assembly_contigs.fa_assembly.RAST.CDS.1054 | -
CTP: 2-C-Methyl-D-erythritol 4-phosphate cytidylyltransferase | CTP + 2-C-methyl-D-erythritol4-phosphate => PPi + 4--cytidine5-diphospho-2-C-methyl-D-erythritol | cytosol | 2.7.7.60 | - | -
ATP:4-(Cytidine 5'-diphospho)-2-C-methyl-D-erythritol 2-phosphotransferase | ATP + 4--cytidine5-diphospho-2-C-methyl-D-erythritol => ADP + H+ + 2-phospho-4--cytidine5-diphospho-2-C-methyl-D-erythritol | cytosol | 2.7.1.148 | bin29_SPAdes_re-assembly_contigs.fa_assembly.RAST.CDS.941 and bin29_SPAdes_re-assembly_contigs.fa_assembly.RAST.CDS.941_mRNA | -
2-Phospho-4-(cytidine 5'-diphospho)-2-C-methyl-D-erythritol CMP-lyase (cyclizing) | 2-phospho-4--cytidine5-diphospho-2-C-methyl-D-erythritol <=> CMP + 2-C-methyl-D-erythritol2-4-cyclodiphosphate | cytosol | 4.6.1.12 | bin29_SPAdes_re-assembly_contigs.fa_assembly.RAST.CDS.165 and bin29_SPAdes_re-assembly_contigs.fa_assembly.RAST.CDS.165_mRNA | -

Genes: bin29_SPAdes_re-assembly_contigs.fa_assembly.RAST.CDS.1054_mRNA, bin29_SPAdes_re-assembly_contigs.fa_assembly.RAST.CDS.1054, bin29_SPAdes_re-assembly_contigs.fa_assembly.RAST.CDS.1156_mRNA, bin29_SPAdes_re-assembly_contigs.fa_assembly.RAST.CDS.1156, bin29_SPAdes_re-assembly_contigs.fa_assembly.RAST.CDS.165, bin29_SPAdes_re-assembly_contigs.fa_assembly.RAST.CDS.165_mRNA, bin29_SPAdes_re-assembly_contigs.fa_assembly.RAST.CDS.941, bin29_SPAdes_re-assembly_contigs.fa_assembly.RAST.CDS.941_mRNA, bin29_SPAdes_re-assembly_contigs.fa_assembly.RAST.CDS.331_mRNA, bin29_SPAdes_re-assembly_contigs.fa_assembly.RAST.CDS.331, bin29_SPAdes_re-assembly_contigs.fa_assembly.RAST.CDS.1641_mRNA, bin29_SPAdes_re-assembly_contigs.fa_assembly.RAST.CDS.24, bin29_SPAdes_re-assembly_contigs.fa_assembly.RAST.CDS.1641, bin29_SPAdes_re-assembly_contigs.fa_assembly.RAST.CDS.24_mRNA